# Peroxisome - Dehalococcoides mccartyi VS
KEGG pathway dev04146
Organism: Dehalococcoides mccartyi VS (Prokaryotes > Bacteria > Chloroflexota > Dehalococcoides)
Projected from a reference pathway through KEGG orthologs, so not all of it need apply to this organism.
Class: Cellular Processes > Transport and catabolism

Genes:
  DhcVS_817: AMP-binding protein, long-chain fatty-acid-CoA ligase [K01897; EC 6.2.1.3]
  DhcVS_904: acyl-CoA synthetase (AMP-forming) / AMP-acid ligase [K01897; EC 6.2.1.3]
  sod (DhcVS_827): superoxide dismutase [K04564; EC 1.15.1.1]
